One subsystem of agita_genomic (mishakula-group/Dechloromonas_agitata_GSM), a genome-scale metabolic model of an organism or community that the file does not name: 15 reactions and 3 genes.

reaction | equation | compartment | EC | gene rule | PMID
ATP:2'-deoxy-5-hydroxymethylcytidine-5'-diphosphate phosphotransferase | ATP-c0 + 2'-Deoxy-5-hydroxymethylcytidine-5'-diphosphate <-> ADP-c0 + 2'-Deoxy-5-hydroxymethylcytidine-5'-triphosphate | cytosol | 2.7.4.6 | NZ_KI912532_1_2132336_2132755 | -
ATP:UDP phosphotransferase | ATP-c0 + UDP-c0 <-> ADP-c0 + UTP-c0 | cytosol | 2.7.4.6 | NZ_KI912532_1_2132336_2132755 | -
ATP:UMP phosphotransferase | H+-c0 + ATP-c0 + UMP-c0 <-> ADP-c0 + UDP-c0 | cytosol | 2.7.4.22, 2.7.4.14, 2.7.4.5 | NZ_KI912532_1_2848238_2847531 or NZ_KI912532_1_3307739_3307098 | -
ATP:GDP phosphotransferase | ATP-c0 + GDP-c0 <-> ADP-c0 + GTP-c0 | cytosol | 2.7.4.6 | NZ_KI912532_1_2132336_2132755 | -
ATP:nucleoside-diphosphate phosphotransferase | ATP-c0 + NDP <-> ADP-c0 + NTP | cytosol | 2.7.4.6 | NZ_KI912532_1_2132336_2132755 | -
ATP:CDP phosphotransferase | ATP-c0 + CDP-c0 <-> ADP-c0 + CTP-c0 | cytosol | 2.7.4.6 | NZ_KI912532_1_2132336_2132755 | -
ATP:IDP phosphotransferase | ATP-c0 + IDP-c0 <-> ADP-c0 + ITP-c0 | cytosol | 2.7.4.6 | NZ_KI912532_1_2132336_2132755 | -
ATP:dADP phosphotransferase | ATP-c0 + dADP-c0 <-> ADP-c0 + dATP-c0 | cytosol | 2.7.4.6 | NZ_KI912532_1_2132336_2132755 | -
ATP:dCMP phosphotransferase | H+-c0 + ATP-c0 + dCMP-c0 <-> ADP-c0 + dCDP-c0 | cytosol | 2.7.4.22, 2.7.4.14, 2.7.4.5 | NZ_KI912532_1_2848238_2847531 or NZ_KI912532_1_3307739_3307098 | -
ATP:dGDP phosphotransferase | ATP-c0 + dGDP-c0 <-> ADP-c0 + dGTP-c0 | cytosol | 2.7.4.6 | NZ_KI912532_1_2132336_2132755 | -
ATP:dTDP phosphotransferase | ATP-c0 + dTDP-c0 <-> ADP-c0 + TTP-c0 | cytosol | 2.7.4.6 | NZ_KI912532_1_2132336_2132755 | -
ATP:dCDP phosphotransferase | ATP-c0 + dCDP-c0 <-> ADP-c0 + dCTP-c0 | cytosol | 2.7.4.6 | NZ_KI912532_1_2132336_2132755 | -
ATP:dUDP phosphotransferase | ATP-c0 + dUDP-c0 <-> ADP-c0 + dUTP-c0 | cytosol | 2.7.4.6 | NZ_KI912532_1_2132336_2132755 | -
ATP:dIDP phosphotransferase | ATP-c0 + dIDP-c0 <-> ADP-c0 + dITP-c0 | cytosol | 2.7.4.6 | NZ_KI912532_1_2132336_2132755 | -
ATP:CMP phosphotransferase | H+-c0 + ATP-c0 + CMP-c0 -> ADP-c0 + CDP-c0 | cytosol | 2.7.4.22, 2.7.4.14, 2.7.4.5 | NZ_KI912532_1_2848238_2847531 or NZ_KI912532_1_3307739_3307098 | -

Genes: NZ_KI912532_1_2132336_2132755, NZ_KI912532_1_2848238_2847531, NZ_KI912532_1_3307739_3307098

Subsystem: CMP phosphorylation